# Cardiolipin Biosynthesis CL(11:0/13:0/19:0/i-21:0) (SMP0183634)

Organism: Homo sapiens
Category: Metabolite Pathway / Metabolic

## Description
Cardiolipin (CL) is an important component of the inner mitochondrial membrane where it constitutes about 20% of the total lipid composition. It is essential for the optimal function of numerous enzymes that are involved in mitochondrial energy metabolism (Wikipedia). Cardiolipin biosynthesis occurs mainly in the mitochondria, but there also exists an alternative synthesis route for CDP-diacylglycerol that takes place in the endoplasmic reticulum. This second route may supplement this pathway. All membrane-localized enzymes are coloured dark green in the image. First, dihydroxyacetone phosphate (or glycerone phosphate) from glycolysis is used by the cytosolic enzyme glycerol-3-phosphate dehydrogenase [NAD(+)] to synthesize sn-glycerol 3-phosphate. Second, the mitochondrial outer membrane enzyme glycerol-3-phosphate acyltransferase esterifies an acyl-group to the sn-1 position of sn-glycerol 3-phosphate to form 1-acyl-sn-glycerol 3-phosphate (lysophosphatidic acid or LPA). Third, the enzyme 1-acyl-sn-glycerol-3-phosphate acyltransferase converts LPA into phosphatidic acid (PA or 1,2-diacyl-sn-glycerol 3-phosphate) by esterifying an acyl-group to the sn-2 position of the glycerol backbone. PA is then transferred to the inner mitochondrial membrane to continue cardiolipin synthesis. Fourth, magnesium-dependent phosphatidate cytidylyltransferase catalyzes the conversion of PA into CDP-diacylglycerol. Fifth, CDP-diacylglycerol--glycerol-3-phosphate 3-phosphatidyltransferase synthesizes phosphatidylglycerophosphate (PGP). Sixth, phosphatidylglycerophosphatase and protein-tyrosine phosphatase dephosphorylates PGP to form phosphatidylglycerol (PG). Last, cardiolipin synthase catalyzes the synthesis of cardiolipin by transferring a phosphatidyl group from a second CDP-diacylglycerol to PG. It requires a divalent metal cation cofactor.

## References
PMID 16678169, PMID 21173190, PMID 22409430, PMID 18238778, PMID 16460752, PMID 24549054, PMID 7772607, PMID 14702039, PMID 17974005